blankName (saracardoso/Metabolic_Models): Carnitine shuttle (endoplasmic reticular)
Organism: Homo sapiens
131 reactions and 7 genes.

1. MAR02780, EC 2.3.1.7
   CoA + O-acetylcarnitine ⇌ acetyl-CoA + L-carnitine  (endoplasmic reticulum)
   Genes: CRAT
   Evidence: PMID 14598172, 2351134, 6361812, 8132483

2. MAR02778
   L-carnitine [cytosol] + O-acetylcarnitine [endoplasmic reticulum] ⇌ L-carnitine [endoplasmic reticulum] + O-acetylcarnitine [cytosol]
   Genes: SLC22A5
   Evidence: PMID 14598172, 18406340, 6361812, 8132483, 1735445, 1988962, 2351134, 2355017, 7892212

3. MAR02787
   dodecanoylcarnitine [endoplasmic reticulum] + L-carnitine [cytosol] ⇌ dodecanoylcarnitine [cytosol] + L-carnitine [endoplasmic reticulum]
   Genes: SLC22A5

4. MAR02788, EC 2.3.1.7
   CoA + dodecanoylcarnitine ⇌ lauroyl-CoA + L-carnitine  (endoplasmic reticulum)
   Genes: CRAT

5. MAR02789
   L-carnitine [cytosol] + tridecanoylcarnitine [endoplasmic reticulum] ⇌ L-carnitine [endoplasmic reticulum] + tridecanoylcarnitine [cytosol]
   Genes: SLC22A5

6. MAR02790, EC 2.3.1.7
   CoA + tridecanoylcarnitine ⇌ L-carnitine + tridecanoyl-CoA  (endoplasmic reticulum)
   Genes: CRAT

7. MAR02791
   L-carnitine [cytosol] + tetradecanoylcarnitine [endoplasmic reticulum] ⇌ L-carnitine [endoplasmic reticulum] + tetradecanoylcarnitine [cytosol]
   Genes: SLC22A5

8. MAR02792, EC 2.3.1.7
   CoA + tetradecanoylcarnitine ⇌ L-carnitine + myristoyl-CoA  (endoplasmic reticulum)
   Genes: CRAT

9. MAR02793
   L-carnitine [cytosol] + tetradecenoylcarnitine(5) [endoplasmic reticulum] ⇌ L-carnitine [endoplasmic reticulum] + tetradecenoylcarnitine(5) [cytosol]
   Genes: SLC22A5

10. MAR02794, EC 2.3.1.7
   (9E)-tetradecenoyl-CoA + L-carnitine ⇌ CoA + tetradecenoylcarnitine(5)  (endoplasmic reticulum)
   Genes: CRAT

11. MAR02795
   L-carnitine [cytosol] + tetradecenoylcarnitine(7) [endoplasmic reticulum] ⇌ L-carnitine [endoplasmic reticulum] + tetradecenoylcarnitine(7) [cytosol]
   Genes: SLC22A5

12. MAR02796, EC 2.3.1.7
   (7Z)-tetradecenoyl-CoA + L-carnitine ⇌ CoA + tetradecenoylcarnitine(7)  (endoplasmic reticulum)
   Genes: CRAT

13. MAR02797
   L-carnitine [cytosol] + tetradecenoylcarnitine(9) [endoplasmic reticulum] ⇌ L-carnitine [endoplasmic reticulum] + tetradecenoylcarnitine(9) [cytosol]
   Genes: SLC22A5

14. MAR02798, EC 2.3.1.7
   5-tetradecenoyl-CoA + L-carnitine ⇌ CoA + tetradecenoylcarnitine(9)  (endoplasmic reticulum)
   Genes: CRAT

15. MAR02799
   L-carnitine [cytosol] + pentadecanoylcarnitine [endoplasmic reticulum] ⇌ L-carnitine [endoplasmic reticulum] + pentadecanoylcarnitine [cytosol]
   Genes: SLC22A5

16. MAR02800, EC 2.3.1.7
   CoA + pentadecanoylcarnitine ⇌ L-carnitine + pentadecanoyl-CoA  (endoplasmic reticulum)
   Genes: CRAT

17. MAR02801
   L-carnitine [cytosol] + L-palmitoylcarnitine [endoplasmic reticulum] ⇌ L-carnitine [endoplasmic reticulum] + L-palmitoylcarnitine [cytosol]
   Genes: SLC22A5
   Evidence: PMID 14598172, 18406340, 6361812, 8132483, 1735445, 1988962, 2351134, 2355017, 7892212, 9399886

18. MAR02803, EC 2.3.1.7
   CoA + L-palmitoylcarnitine ⇌ L-carnitine + palmitoyl-CoA  (endoplasmic reticulum)
   Genes: CRAT
   Evidence: PMID 1735445, 1988962, 2355017, 6361812, 7892212, 7711730

19. MAR02805
   hexadecenoylcarnitine(9) [endoplasmic reticulum] + L-carnitine [cytosol] ⇌ hexadecenoylcarnitine(9) [cytosol] + L-carnitine [endoplasmic reticulum]
   Genes: SLC22A5

20. MAR02806, EC 2.3.1.7
   7-hexadecenoyl-CoA + L-carnitine ⇌ CoA + hexadecenoylcarnitine(9)  (endoplasmic reticulum)
   Genes: CRAT

21. MAR02807
   L-carnitine [cytosol] + palmitoleoyl-carnitine [endoplasmic reticulum] ⇌ L-carnitine [endoplasmic reticulum] + palmitoleoyl-carnitine [cytosol]
   Genes: SLC22A5
   Evidence: PMID 14598172, 18406340, 6361812, 8132483, 1735445, 1988962, 2351134, 2355017, 7892212

22. MAR02809, EC 2.3.1.7
   CoA + palmitoleoyl-carnitine ⇌ L-carnitine + palmitoleoyl-CoA  (endoplasmic reticulum)
   Genes: CRAT
   Evidence: PMID 1735445, 1988962, 2355017, 6361812, 7892212

23. MAR02811
   heptadecanoylcarnitine [endoplasmic reticulum] + L-carnitine [cytosol] ⇌ heptadecanoylcarnitine [cytosol] + L-carnitine [endoplasmic reticulum]
   Genes: SLC22A5

24. MAR02812, EC 2.3.1.7
   CoA + heptadecanoylcarnitine ⇌ heptadecanoyl-CoA + L-carnitine  (endoplasmic reticulum)
   Genes: CRAT

25. MAR02813
   heptadecenoylcarnitine(7) [endoplasmic reticulum] + L-carnitine [cytosol] ⇌ heptadecenoylcarnitine(7) [cytosol] + L-carnitine [endoplasmic reticulum]
   Genes: SLC22A5

26. MAR02814, EC 2.3.1.7
   (10Z)-heptadecenoyl-CoA + L-carnitine ⇌ CoA + heptadecenoylcarnitine(7)  (endoplasmic reticulum)
   Genes: CRAT

27. MAR02815
   heptadecenoylcarnitine(8) [endoplasmic reticulum] + L-carnitine [cytosol] ⇌ heptadecenoylcarnitine(8) [cytosol] + L-carnitine [endoplasmic reticulum]
   Genes: SLC22A5

28. MAR02816, EC 2.3.1.7
   9-heptadecenoyl-CoA + L-carnitine ⇌ CoA + heptadecenoylcarnitine(8)  (endoplasmic reticulum)
   Genes: CRAT

29. MAR02817
   L-carnitine [cytosol] + stearoylcarnitine [endoplasmic reticulum] ⇌ L-carnitine [endoplasmic reticulum] + stearoylcarnitine [cytosol]
   Genes: SLC22A5

30. MAR02819, EC 2.3.1.7
   CoA + stearoylcarnitine ⇌ L-carnitine + stearoyl-CoA  (endoplasmic reticulum)
   Genes: CRAT

31. MAR02821
   L-carnitine [cytosol] + octadecenoylcarnitine(5) [endoplasmic reticulum] ⇌ L-carnitine [endoplasmic reticulum] + octadecenoylcarnitine(5) [cytosol]
   Genes: SLC22A5

32. MAR02822, EC 2.3.1.7
   (13Z)-octadecenoyl-CoA + L-carnitine ⇌ CoA + octadecenoylcarnitine(5)  (endoplasmic reticulum)
   Genes: CRAT

33. MAR02823
   L-carnitine [cytosol] + octadecenoylcarnitine(7) [endoplasmic reticulum] ⇌ L-carnitine [endoplasmic reticulum] + octadecenoylcarnitine(7) [cytosol]
   Genes: SLC22A5

34. MAR02824, EC 2.3.1.7
   CoA + octadecenoylcarnitine(7) ⇌ cis-vaccenoyl-CoA + L-carnitine  (endoplasmic reticulum)
   Genes: CRAT

35. MAR02825
   L-carnitine [endoplasmic reticulum] + L-oleoylcarnitine [cytosol] → L-carnitine [cytosol] + L-oleoylcarnitine [endoplasmic reticulum]
   Genes: SLC22A5
   Evidence: PMID 14598172, 18406340, 6361812, 8132483, 1735445, 1988962, 2351134, 2355017, 7892212

36. MAR02783
   L-carnitine [cytosol] + malonyl-carnitin [endoplasmic reticulum] → L-carnitine [endoplasmic reticulum] + malonyl-carnitin [cytosol]
   Genes: SLC25A20 or SLC25A29
   Evidence: PMID 14598172, 18406340, 6361812, 8132483, 1735445, 1988962, 2351134, 2355017, 7892212 Closed in the default model.

37. MAR02827, EC 2.3.1.7
   CoA + L-oleoylcarnitine ⇌ L-carnitine + oleoyl-CoA  (endoplasmic reticulum)
   Genes: CRAT
   Evidence: PMID 1735445, 1988962, 2355017, 6361812, 7892212

38. MAR02829
   (9E)-octadecenoylcarnitine [cytosol] + L-carnitine [endoplasmic reticulum] → (9E)-octadecenoylcarnitine [endoplasmic reticulum] + L-carnitine [cytosol]
   Genes: SLC22A5

39. MAR02830, EC 2.3.1.7
   (9E)-octadecenoylcarnitine + CoA → (9E)-octadecenoyl-CoA + L-carnitine  (endoplasmic reticulum)
   Genes: CRAT

40. MAR02831
   L-carnitine [cytosol] + octadecenoylcarnitine(11) [endoplasmic reticulum] ⇌ L-carnitine [endoplasmic reticulum] + octadecenoylcarnitine(11) [cytosol]
   Genes: SLC22A5

41. MAR02832, EC 2.3.1.7
   (7Z)-octadecenoyl-CoA + L-carnitine ⇌ CoA + octadecenoylcarnitine(11)  (endoplasmic reticulum)
   Genes: CRAT

42. MAR02833
   (6Z,9Z)-octadecadienoylcarnitine [cytosol] + L-carnitine [endoplasmic reticulum] → (6Z,9Z)-octadecadienoylcarnitine [endoplasmic reticulum] + L-carnitine [cytosol]
   Genes: SLC22A5

43. MAR02834, EC 2.3.1.7
   (6Z,9Z)-octadecadienoylcarnitine + CoA → (6Z,9Z)-octadecadienoyl-CoA + L-carnitine  (endoplasmic reticulum)
   Genes: CRAT

44. MAR02835
   L-carnitine [cytosol] + nonadecanoylcarnitine [endoplasmic reticulum] ⇌ L-carnitine [endoplasmic reticulum] + nonadecanoylcarnitine [cytosol]
   Genes: SLC22A5

45. MAR02836, EC 2.3.1.7
   CoA + nonadecanoylcarnitine ⇌ L-carnitine + nonadecanoyl-CoA  (endoplasmic reticulum)
   Genes: CRAT

46. MAR02837
   eicosanoylcarnitine [endoplasmic reticulum] + L-carnitine [cytosol] ⇌ eicosanoylcarnitine [cytosol] + L-carnitine [endoplasmic reticulum]
   Genes: SLC22A5

47. MAR02838, EC 2.3.1.7
   CoA + eicosanoylcarnitine ⇌ eicosanoyl-CoA + L-carnitine  (endoplasmic reticulum)
   Genes: CRAT

48. MAR02839
   eicosenoylcarnitine(9) [endoplasmic reticulum] + L-carnitine [cytosol] ⇌ eicosenoylcarnitine(9) [cytosol] + L-carnitine [endoplasmic reticulum]
   Genes: SLC22A5

49. MAR02840, EC 2.3.1.7
   (11Z)-eicosenoyl-CoA + L-carnitine ⇌ CoA + eicosenoylcarnitine(9)  (endoplasmic reticulum)
   Genes: CRAT

50. MAR02841
   eicosenoylcarnitine(11) [endoplasmic reticulum] + L-carnitine [cytosol] ⇌ eicosenoylcarnitine(11) [cytosol] + L-carnitine [endoplasmic reticulum]
   Genes: SLC22A5

51. MAR02842, EC 2.3.1.7
   9-eicosenoyl-CoA + L-carnitine ⇌ CoA + eicosenoylcarnitine(11)  (endoplasmic reticulum)
   Genes: CRAT

52. MAR02843
   eicosenoylcarnitine(7) [endoplasmic reticulum] + L-carnitine [cytosol] ⇌ eicosenoylcarnitine(7) [cytosol] + L-carnitine [endoplasmic reticulum]
   Genes: SLC22A5

53. MAR02844, EC 2.3.1.7
   (13Z)-eicosenoyl-CoA + L-carnitine ⇌ CoA + eicosenoylcarnitine(7)  (endoplasmic reticulum)
   Genes: CRAT

54. MAR02845
   (8Z,11Z)-eicosadienoylcarnitine [cytosol] + L-carnitine [endoplasmic reticulum] ⇌ (8Z,11Z)-eicosadienoylcarnitine [endoplasmic reticulum] + L-carnitine [cytosol]
   Genes: SLC22A5

55. MAR02846, EC 2.3.1.7
   (8Z,11Z)-eicosadienoyl-CoA + L-carnitine ⇌ (8Z,11Z)-eicosadienoylcarnitine + CoA  (endoplasmic reticulum)
   Genes: CRAT

56. MAR02847
   (5Z,8Z,11Z)-eicosatrienoylcarnitine [cytosol] + L-carnitine [endoplasmic reticulum] ⇌ (5Z,8Z,11Z)-eicosatrienoylcarnitine [endoplasmic reticulum] + L-carnitine [cytosol]
   Genes: SLC22A5

57. MAR02848, EC 2.3.1.7
   (5Z,8Z,11Z)-eicosatrienoyl-CoA + L-carnitine ⇌ (5Z,8Z,11Z)-eicosatrienoylcarnitine + CoA  (endoplasmic reticulum)
   Genes: CRAT

58. MAR02849
   heneicosanoylcarnitine [endoplasmic reticulum] + L-carnitine [cytosol] ⇌ heneicosanoylcarnitine [cytosol] + L-carnitine [endoplasmic reticulum]
   Genes: SLC22A5

59. MAR02850, EC 2.3.1.7
   CoA + heneicosanoylcarnitine ⇌ heneicosanoyl-CoA + L-carnitine  (endoplasmic reticulum)
   Genes: CRAT

60. MAR02851
   docosanoylcarnitine [endoplasmic reticulum] + L-carnitine [cytosol] ⇌ docosanoylcarnitine [cytosol] + L-carnitine [endoplasmic reticulum]
   Genes: SLC22A5

61. MAR02852, EC 2.3.1.7
   CoA + docosanoylcarnitine ⇌ docosanoyl-CoA + L-carnitine  (endoplasmic reticulum)
   Genes: CRAT

62. MAR02853
   docosenoylcarnitine [endoplasmic reticulum] + L-carnitine [cytosol] ⇌ docosenoylcarnitine [cytosol] + L-carnitine [endoplasmic reticulum]
   Genes: SLC22A5

63. MAR02854, EC 2.3.1.7
   (13Z)-docosenoyl-CoA + L-carnitine ⇌ CoA + docosenoylcarnitine  (endoplasmic reticulum)
   Genes: CRAT

64. MAR02855
   docosenoylcarnitine(11) [endoplasmic reticulum] + L-carnitine [cytosol] ⇌ docosenoylcarnitine(11) [cytosol] + L-carnitine [endoplasmic reticulum]
   Genes: SLC22A5

65. MAR02856, EC 2.3.1.7
   (11Z)-docosenoyl-CoA + L-carnitine ⇌ CoA + docosenoylcarnitine(11)  (endoplasmic reticulum)
   Genes: CRAT

66. MAR02857
   L-carnitine [cytosol] + octadecatrienoylcarnitine [endoplasmic reticulum] ⇌ L-carnitine [endoplasmic reticulum] + octadecatrienoylcarnitine [cytosol]
   Genes: SLC22A5

67. MAR02859, EC 2.3.1.7
   CoA + octadecatrienoylcarnitine ⇌ L-carnitine + linolenoyl-CoA  (endoplasmic reticulum)
   Genes: CRAT

68. MAR02861
   (6Z,9Z,12Z,15Z)-octadecatetraenoylcarnitine [cytosol] + L-carnitine [endoplasmic reticulum] ⇌ (6Z,9Z,12Z,15Z)-octadecatetraenoylcarnitine [endoplasmic reticulum] + L-carnitine [cytosol]
   Genes: SLC22A5

69. MAR02862, EC 2.3.1.7
   (6Z,9Z,12Z,15Z)-octadecatetraenoyl-CoA + L-carnitine ⇌ (6Z,9Z,12Z,15Z)-octadecatetraenoylcarnitine + CoA  (endoplasmic reticulum)
   Genes: CRAT

70. MAR02863
   (8Z,11Z,14Z,17Z)-eicosatetraenoylcarnitine [cytosol] + L-carnitine [endoplasmic reticulum] ⇌ (8Z,11Z,14Z,17Z)-eicosatetraenoylcarnitine [endoplasmic reticulum] + L-carnitine [cytosol]
   Genes: SLC22A5

71. MAR02864, EC 2.3.1.7
   (8Z,11Z,14Z,17Z)-eicosatetraenoyl-CoA + L-carnitine ⇌ (8Z,11Z,14Z,17Z)-eicosatetraenoylcarnitine + CoA  (endoplasmic reticulum)
   Genes: CRAT

72. MAR02865
   (5Z,8Z,11Z,14Z,17Z)-eicosapentaenoylcarnitine [cytosol] + L-carnitine [endoplasmic reticulum] ⇌ (5Z,8Z,11Z,14Z,17Z)-eicosapentaenoylcarnitine [endoplasmic reticulum] + L-carnitine [cytosol]
   Genes: SLC22A5

73. MAR02866, EC 2.3.1.7
   (5Z,8Z,11Z,14Z,17Z)-eicosapentaenoyl-CoA + L-carnitine ⇌ (5Z,8Z,11Z,14Z,17Z)-eicosapentaenoylcarnitine + CoA  (endoplasmic reticulum)
   Genes: CRAT

74. MAR02867
   (7Z,10Z,13Z,16Z,19Z)-docosapentaenoylcarnitine [cytosol] + L-carnitine [endoplasmic reticulum] ⇌ (7Z,10Z,13Z,16Z,19Z)-docosapentaenoylcarnitine [endoplasmic reticulum] + L-carnitine [cytosol]
   Genes: SLC22A5

75. MAR02868, EC 2.3.1.7
   (7Z,10Z,13Z,16Z,19Z)-docosapentaenoyl-CoA + L-carnitine ⇌ (7Z,10Z,13Z,16Z,19Z)-docosapentaenoylcarnitine + CoA  (endoplasmic reticulum)
   Genes: CRAT

76. MAR02869
   docosahexaenoylcarnitine [endoplasmic reticulum] + L-carnitine [cytosol] ⇌ docosahexaenoylcarnitine [cytosol] + L-carnitine [endoplasmic reticulum]
   Genes: SLC22A5

77. MAR02870, EC 2.3.1.7
   (4Z,7Z,10Z,13Z,16Z,19Z)-docosahexaenoyl-CoA + L-carnitine ⇌ CoA + docosahexaenoylcarnitine  (endoplasmic reticulum)
   Genes: CRAT

78. MAR02871
   (11Z,14Z,17Z)-eicosatrienoylcarnitine [cytosol] + L-carnitine [endoplasmic reticulum] ⇌ (11Z,14Z,17Z)-eicosatrienoylcarnitine [endoplasmic reticulum] + L-carnitine [cytosol]
   Genes: SLC22A5

79. MAR02872, EC 2.3.1.7
   (11Z,14Z,17Z)-eicosatrienoyl-CoA + L-carnitine ⇌ (11Z,14Z,17Z)-eicosatrienoylcarnitine + CoA  (endoplasmic reticulum)
   Genes: CRAT

80. MAR02873
   13,16,19-docosatrienoylcarnitine [cytosol] + L-carnitine [endoplasmic reticulum] ⇌ 13,16,19-docosatrienoylcarnitine [endoplasmic reticulum] + L-carnitine [cytosol]
   Genes: SLC22A5

81. MAR02874, EC 2.3.1.7
   13,16,19-docosatrienoyl-CoA + L-carnitine ⇌ 13,16,19-docosatrienoylcarnitine + CoA  (endoplasmic reticulum)
   Genes: CRAT

82. MAR02875
   10,13,16,19-docosatetraenoylcarnitine [cytosol] + L-carnitine [endoplasmic reticulum] ⇌ 10,13,16,19-docosatetraenoylcarnitine [endoplasmic reticulum] + L-carnitine [cytosol]
   Genes: SLC22A5

83. MAR02876, EC 2.3.1.7
   10,13,16,19-docosatetraenoyl-CoA + L-carnitine ⇌ 10,13,16,19-docosatetraenoylcarnitine + CoA  (endoplasmic reticulum)
   Genes: CRAT

84. MAR02878
   12,15,18,21-tetracosatetraenoylcarnitine [cytosol] + L-carnitine [endoplasmic reticulum] ⇌ 12,15,18,21-tetracosatetraenoylcarnitine [endoplasmic reticulum] + L-carnitine [cytosol]
   Genes: SLC22A5

85. MAR02879, EC 2.3.1.7
   12,15,18,21-tetracosatetraenoyl-CoA + L-carnitine ⇌ 12,15,18,21-tetracosatetraenoylcarnitine + CoA  (endoplasmic reticulum)
   Genes: CRAT

86. MAR02880
   L-carnitine [cytosol] + linoleic-carnitine [endoplasmic reticulum] ⇌ L-carnitine [endoplasmic reticulum] + linoleic-carnitine [cytosol]
   Genes: SLC22A5

87. MAR02882, EC 2.3.1.7
   CoA + linoleic-carnitine ⇌ L-carnitine + linoleoyl-CoA  (endoplasmic reticulum)
   Genes: CRAT

88. MAR02884
   gamma-linolenoylcarnitine [endoplasmic reticulum] + L-carnitine [cytosol] ⇌ gamma-linolenoylcarnitine [cytosol] + L-carnitine [endoplasmic reticulum]
   Genes: SLC22A5

89. MAR02886, EC 2.3.1.7
   CoA + gamma-linolenoylcarnitine ⇌ gamma-linolenoyl-CoA + L-carnitine  (endoplasmic reticulum)
   Genes: CRAT

90. MAR02888
   eicosatrienoylcarnitine [endoplasmic reticulum] + L-carnitine [cytosol] ⇌ eicosatrienoylcarnitine [cytosol] + L-carnitine [endoplasmic reticulum]
   Genes: SLC22A5

91. MAR02890, EC 2.3.1.7
   CoA + eicosatrienoylcarnitine ⇌ dihomo-gamma-linolenoyl-CoA + L-carnitine  (endoplasmic reticulum)
   Genes: CRAT

92. MAR02892
   arachidonyl-carnitine [endoplasmic reticulum] + L-carnitine [cytosol] ⇌ arachidonyl-carnitine [cytosol] + L-carnitine [endoplasmic reticulum]
   Genes: SLC22A5

93. MAR02894, EC 2.3.1.7
   arachidonyl-carnitine + CoA ⇌ arachidonyl-CoA + L-carnitine  (endoplasmic reticulum)
   Genes: CRAT

94. MAR02896
   L-carnitine [cytosol] + ocosatetraenoylcarnitine [endoplasmic reticulum] ⇌ L-carnitine [endoplasmic reticulum] + ocosatetraenoylcarnitine [cytosol]
   Genes: SLC22A5

95. MAR02897, EC 2.3.1.7
   (7Z,10Z,13Z,16Z)-docosatetraenoyl-CoA + L-carnitine ⇌ CoA + ocosatetraenoylcarnitine  (endoplasmic reticulum)
   Genes: CRAT

96. MAR02898
   (4Z,7Z,10Z,13Z,16Z)-docosapentaenoylcarnitine [cytosol] + L-carnitine [endoplasmic reticulum] ⇌ (4Z,7Z,10Z,13Z,16Z)-docosapentaenoylcarnitine [endoplasmic reticulum] + L-carnitine [cytosol]
   Genes: SLC22A5

97. MAR02899, EC 2.3.1.7
   (4Z,7Z,10Z,13Z,16Z)-docosapentaenoyl-CoA + L-carnitine ⇌ (4Z,7Z,10Z,13Z,16Z)-docosapentaenoylcarnitine + CoA  (endoplasmic reticulum)
   Genes: CRAT

98. MAR02900
   eicosadienoylcarnitine [endoplasmic reticulum] + L-carnitine [cytosol] ⇌ eicosadienoylcarnitine [cytosol] + L-carnitine [endoplasmic reticulum]
   Genes: SLC22A5

99. MAR02901, EC 2.3.1.7
   (11Z,14Z)-eicosadienoyl-CoA + L-carnitine ⇌ CoA + eicosadienoylcarnitine  (endoplasmic reticulum)
   Genes: CRAT

100. MAR02902
   (13Z,16Z)-docosadienoylcarnitine [cytosol] + L-carnitine [endoplasmic reticulum] ⇌ (13Z,16Z)-docosadienoylcarnitine [endoplasmic reticulum] + L-carnitine [cytosol]
   Genes: SLC22A5

101. MAR02903, EC 2.3.1.7
   (13Z,16Z)-docosadienoyl-CoA + L-carnitine ⇌ (13Z,16Z)-docosadienoylcarnitine + CoA + H+  (endoplasmic reticulum)
   Genes: CRAT

102. MAR02904
   10,13,16-docosatrienoylcarnitine [cytosol] + L-carnitine [endoplasmic reticulum] ⇌ 10,13,16-docosatrienoylcarnitine [endoplasmic reticulum] + L-carnitine [cytosol]
   Genes: SLC22A5

103. MAR02905, EC 2.3.1.7
   10,13,16-docosatrienoyl-CoA + L-carnitine ⇌ 10,13,16-docosatrienoylcarnitine + CoA  (endoplasmic reticulum)
   Genes: CRAT

104. MAR02906, EC 2.3.1.21
   CoA + tricosanoylcarnitine ⇌ L-carnitine + tricosanoyl-CoA  (cytosol)
   Genes: CPT1A or CPT1C or CPT1B

105. MAR02907
   L-carnitine [cytosol] + tricosanoylcarnitine [endoplasmic reticulum] ⇌ L-carnitine [endoplasmic reticulum] + tricosanoylcarnitine [cytosol]
   Genes: SLC22A5

106. MAR02908, EC 2.3.1.7
   CoA + tricosanoylcarnitine ⇌ L-carnitine + tricosanoyl-CoA  (endoplasmic reticulum)
   Genes: CRAT

107. MAR02910
   L-carnitine [cytosol] + tetracosanoylcarnitine [endoplasmic reticulum] ⇌ L-carnitine [endoplasmic reticulum] + tetracosanoylcarnitine [cytosol]
   Genes: SLC22A5

108. MAR02911, EC 2.3.1.7
   CoA + tetracosanoylcarnitine ⇌ L-carnitine + tetracosanoyl-CoA  (endoplasmic reticulum)
   Genes: CRAT

109. MAR02913
   (15Z)-tetracosenoylcarnitine [cytosol] + L-carnitine [endoplasmic reticulum] ⇌ (15Z)-tetracosenoylcarnitine [endoplasmic reticulum] + L-carnitine [cytosol]
   Genes: SLC22A5

110. MAR02914, EC 2.3.1.7
   (15Z)-tetracosenoyl-CoA + L-carnitine ⇌ (15Z)-tetracosenoylcarnitine + CoA  (endoplasmic reticulum)
   Genes: CRAT

111. MAR02909, EC 2.3.1.21
   CoA + tetracosanoylcarnitine ⇌ L-carnitine + tetracosanoyl-CoA  (cytosol)
   Genes: CPT1A or CPT1C or CPT1B

112. MAR02912, EC 2.3.1.21
   (15Z)-tetracosenoyl-CoA + L-carnitine ⇌ (15Z)-tetracosenoylcarnitine + CoA  (cytosol)
   Genes: CPT1A or CPT1C or CPT1B

113. MAR02915, EC 2.3.1.21
   CoA + hexacosanoylcarnitine ⇌ hexacosanoyl-CoA + L-carnitine  (cytosol)
   Genes: CPT1A or CPT1C or CPT1B

114. MAR02916
   hexacosanoylcarnitine [endoplasmic reticulum] + L-carnitine [cytosol] ⇌ hexacosanoylcarnitine [cytosol] + L-carnitine [endoplasmic reticulum]
   Genes: SLC22A5

115. MAR02917, EC 2.3.1.7
   CoA + hexacosanoylcarnitine ⇌ hexacosanoyl-CoA + L-carnitine  (endoplasmic reticulum)
   Genes: CRAT

116. MAR02919
   hexacosenoylcarnitine [endoplasmic reticulum] + L-carnitine [cytosol] ⇌ hexacosenoylcarnitine [cytosol] + L-carnitine [endoplasmic reticulum]
   Genes: SLC22A5

117. MAR02918, EC 2.3.1.21
   CoA + hexacosenoylcarnitine ⇌ hexacosenoyl-CoA + L-carnitine  (cytosol)
   Genes: CPT1A or CPT1C or CPT1B

118. MAR02921, EC 2.3.1.21
   (9Z,12Z,15Z,18Z,21Z)-tetracosapentaenoyl-CoA + L-carnitine ⇌ (9Z,12Z,15Z,18Z,21Z)-tetracosapentaenoylcarnitine + CoA  (cytosol)
   Genes: CPT1A or CPT1C or CPT1B

119. MAR02922
   (9Z,12Z,15Z,18Z,21Z)-tetracosapentaenoylcarnitine [cytosol] + L-carnitine [endoplasmic reticulum] ⇌ (9Z,12Z,15Z,18Z,21Z)-tetracosapentaenoylcarnitine [endoplasmic reticulum] + L-carnitine [cytosol]
   Genes: SLC22A5

120. MAR02923, EC 2.3.1.7
   (9Z,12Z,15Z,18Z,21Z)-tetracosapentaenoyl-CoA + L-carnitine ⇌ (9Z,12Z,15Z,18Z,21Z)-tetracosapentaenoylcarnitine + CoA  (endoplasmic reticulum)
   Genes: CRAT

121. MAR02924, EC 2.3.1.21
   (9Z,12Z,15Z,18Z)-tetracosatetraenoyl-CoA + L-carnitine ⇌ (9Z,12Z,15Z,18Z)-tetracosatetraenoylcarnitine + CoA  (cytosol)
   Genes: CPT1A or CPT1C or CPT1B

122. MAR02925
   (9Z,12Z,15Z,18Z)-tetracosatetraenoylcarnitine [cytosol] + L-carnitine [endoplasmic reticulum] ⇌ (9Z,12Z,15Z,18Z)-tetracosatetraenoylcarnitine [endoplasmic reticulum] + L-carnitine [cytosol]
   Genes: SLC22A5

123. MAR02926, EC 2.3.1.7
   (9Z,12Z,15Z,18Z)-tetracosatetraenoyl-CoA + L-carnitine ⇌ (9Z,12Z,15Z,18Z)-tetracosatetraenoylcarnitine + CoA  (endoplasmic reticulum)
   Genes: CRAT

124. MAR02927, EC 2.3.1.21
   (6Z,9Z,12Z,15Z,18Z)-tetracosapentaenoyl-CoA + L-carnitine ⇌ (6Z,9Z,12Z,15Z,18Z)-tetracosapentaenoylcarnitine + CoA  (cytosol)
   Genes: CPT1A or CPT1C or CPT1B

125. MAR02928
   (6Z,9Z,12Z,15Z,18Z)-tetracosapentaenoylcarnitine [cytosol] + L-carnitine [endoplasmic reticulum] ⇌ (6Z,9Z,12Z,15Z,18Z)-tetracosapentaenoylcarnitine [endoplasmic reticulum] + L-carnitine [cytosol]
   Genes: SLC22A5

126. MAR02929, EC 2.3.1.7
   (6Z,9Z,12Z,15Z,18Z)-tetracosapentaenoyl-CoA + L-carnitine ⇌ (6Z,9Z,12Z,15Z,18Z)-tetracosapentaenoylcarnitine + CoA  (endoplasmic reticulum)
   Genes: CRAT

127. MAR02930, EC 2.3.1.21
   (6Z,9Z,12Z,15Z,18Z,21Z)-tetracosahexaenoyl-CoA + L-carnitine ⇌ (6Z,9Z,12Z,15Z,18Z,21Z)-tetracosahexaenoylcarnitine + CoA  (cytosol)
   Genes: CPT1A or CPT1C or CPT1B

128. MAR02931
   (6Z,9Z,12Z,15Z,18Z,21Z)-tetracosahexaenoylcarnitine [cytosol] + L-carnitine [endoplasmic reticulum] ⇌ (6Z,9Z,12Z,15Z,18Z,21Z)-tetracosahexaenoylcarnitine [endoplasmic reticulum] + L-carnitine [cytosol]
   Genes: SLC22A5

129. MAR02932, EC 2.3.1.7
   (6Z,9Z,12Z,15Z,18Z,21Z)-tetracosahexaenoyl-CoA + L-carnitine ⇌ (6Z,9Z,12Z,15Z,18Z,21Z)-tetracosahexaenoylcarnitine + CoA  (endoplasmic reticulum)
   Genes: CRAT

130. MAR02920, EC 2.3.1.7
   CoA + hexacosenoylcarnitine ⇌ hexacosenoyl-CoA + L-carnitine  (endoplasmic reticulum)
   Genes: CRAT

131. MAR02785, EC 2.3.1.7
   CoA + malonyl-carnitin → L-carnitine + malonyl-CoA  (endoplasmic reticulum)
   Genes: CRAT
   Evidence: PMID 1735445, 1988962, 2355017, 6361812, 7892212 Closed in the default model.

Genes: SLC22A5, CRAT, SLC25A20, SLC25A29, CPT1A, CPT1C, CPT1B